Pathway: 2-Oxocarboxylic acid metabolism - Mycobacterium avium subsp. paratuberculosis K-10
KEGG pathway mpa01210
Organism: Mycobacterium avium subsp. paratuberculosis K-10 (Prokaryotes > Bacteria > Actinomycetota > Mycobacterium)
Derived from the reference map by orthology, which does not show that the pathway is active here.
Class: Pathway map

2-Oxocarboxylic acids, also called 2-oxo acids and alpha-keto acids, are the most elementary set of metabolites that includes pyruvate (2-oxopropanoate), 2-oxobutanoate, oxaloacetate (2-oxosuccinate) and 2-oxoglutarate. This diagram illustrates the architecture of chain extension and modification reaction modules for 2-oxocarboxylic acids. The chain extension module RM001 is a tricarboxylic pathway where acetyl-CoA derived carbon is used to extend the chain length by one. The chain modification modules RM002 (including RM032) and RM033, together with a reductive amination step (RC00006 or RC00036), generate basic and branched-chain amino acids, respectively. The modification module RM030 is used in the biosynthesis of glucosinolates, a class of plant secondary metabolites, for conversion to oxime followed by addition of thio-glucose moiety. Furthermore, the chain extension from 2-oxoadipate to 2-oxosuberate is followed by coenzyme B biosynthesis in methonogenic archaea.

Valine/isoleucine biosynthesis, pyruvate => valine / 2-oxobutanoate => isoleucine (module M00019, complete in this genome):
1) Pyruvate => (S)-2-Acetolactate. (S)-2-Acetolactate + CO2 <=> 2 Pyruvate (R00226, EC 2.2.1.6). Catalysed by acetolactate synthase I/II/III large subunit: ilvX (MAP_0553), MAP_1873c, MAP_3000c, ilvB (MAP_3038c), MAP_3512, ilvB (MAP_3675), MAP_4208; acetolactate synthase I/III small subunit: ilvN (MAP_3037c).
2) (S)-2-Acetolactate <=> 3-Hydroxy-3-methyl-2-oxobutanoic acid (R05071, EC 1.1.1.86). Catalysed by ketol-acid reductoisomerase: ilvC (MAP_3036c).
3) 3-Hydroxy-3-methyl-2-oxobutanoic acid => (R)-2,3-Dihydroxy-3-methylbutanoate. (R)-2,3-Dihydroxy-3-methylbutanoate + NADP+ <=> 3-Hydroxy-3-methyl-2-oxobutanoic acid + NADPH + H+ (R04440, EC 1.1.1.86). Catalysed by ketol-acid reductoisomerase: ilvC.
* Alternative to steps 2-3: (S)-2-Acetolactate => (R)-2,3-Dihydroxy-3-methylbutanoate. (R)-2,3-Dihydroxy-3-methylbutanoate + NADP+ <=> (S)-2-Acetolactate + NADPH + H+ (R04439, EC 1.1.1.86). Catalysed by ketol-acid reductoisomerase: ilvC.
4) (R)-2,3-Dihydroxy-3-methylbutanoate => 3-Methyl-2-oxobutanoic acid. (R)-2,3-Dihydroxy-3-methylbutanoate <=> 3-Methyl-2-oxobutanoic acid + H2O (R04441, EC 4.2.1.9). Catalysed by dihydroxy-acid dehydratase: ilvD (MAP_3631c).
5) 3-Methyl-2-oxobutanoic acid <=> L-Valine. L-Valine + 2-Oxoglutarate <=> 3-Methyl-2-oxobutanoic acid + L-Glutamate (R01214, EC 2.6.1.42). Catalysed by branched-chain amino acid aminotransferase: ilvE (MAP_1950c).
6) New starting compound: 2-Oxobutanoate => (S)-2-Aceto-2-hydroxybutanoate. Pyruvate + 2-Oxobutanoate <=> (S)-2-Aceto-2-hydroxybutanoate + CO2 (R08648, EC 2.2.1.6). Catalysed by acetolactate synthase I/II/III large subunit: ilvX, MAP_1873c, MAP_3000c, ilvB, MAP_3512, MAP_4208; acetolactate synthase I/III small subunit: ilvN.
7) (S)-2-Aceto-2-hydroxybutanoate <=> (R)-3-Hydroxy-3-methyl-2-oxopentanoate (R05069, EC 1.1.1.86). Catalysed by ketol-acid reductoisomerase: ilvC.
8) (R)-3-Hydroxy-3-methyl-2-oxopentanoate => (R)-2,3-Dihydroxy-3-methylpentanoate. (R)-2,3-Dihydroxy-3-methylpentanoate + NADP+ <=> (R)-3-Hydroxy-3-methyl-2-oxopentanoate + NADPH + H+ (R05068, EC 1.1.1.86). Catalysed by ketol-acid reductoisomerase: ilvC.
9) (R)-2,3-Dihydroxy-3-methylpentanoate => (S)-3-Methyl-2-oxopentanoic acid. (R)-2,3-Dihydroxy-3-methylpentanoate <=> (S)-3-Methyl-2-oxopentanoic acid + H2O (R05070, EC 4.2.1.9). Catalysed by dihydroxy-acid dehydratase: ilvD.
10) (S)-3-Methyl-2-oxopentanoic acid <=> L-Isoleucine. L-Isoleucine + 2-Oxoglutarate <=> (S)-3-Methyl-2-oxopentanoic acid + L-Glutamate (R02199, EC 2.6.1.42). Catalysed by branched-chain amino acid aminotransferase: ilvE.

Citrate cycle, first carbon oxidation, oxaloacetate => 2-oxoglutarate (module M00010, complete in this genome):
1) Oxaloacetate + Acetyl-CoA => Citrate. Citrate + CoA <=> Acetyl-CoA + H2O + Oxaloacetate (R00351, EC 2.3.3.1, 2.3.3.5). Catalysed by citrate synthase: gltA1 (MAP_0295c), citA (MAP_0827c), gltA2 (MAP_0829).
2) Citrate => Isocitrate. Citrate <=> cis-Aconitate + H2O (R01325, EC 4.2.1.3). Catalysed by aconitate hydratase: acn (MAP_1201c). Then: Isocitrate <=> cis-Aconitate + H2O (R01900, EC 4.2.1.3). Catalysed by aconitate hydratase: acn. Alternatively: Citrate <=> Isocitrate (R01324, EC 4.2.1.3). Catalysed by aconitate hydratase: acn.
3) Isocitrate => 2-Oxoglutarate. Isocitrate + NADP+ <=> Oxalosuccinate + NADPH + H+ (R01899, EC 1.1.1.42). Catalysed by isocitrate dehydrogenase: icd1 (MAP_3455c), icd2 (MAP_3456c). Then: Oxalosuccinate <=> 2-Oxoglutarate + CO2 (R00268, EC 1.1.1.42). Catalysed by isocitrate dehydrogenase: icd1, icd2. Alternatively: Isocitrate + NADP+ <=> 2-Oxoglutarate + CO2 + NADPH + H+ (R00267, EC 1.1.1.42). Catalysed by isocitrate dehydrogenase: icd1, icd2.

Ornithine biosynthesis, glutamate => ornithine (module M00028, complete in this genome):
1) L-Glutamate => N-Acetyl-L-glutamate. Acetyl-CoA + L-Glutamate <=> CoA + N-Acetyl-L-glutamate (R00259, EC 2.3.1.1). Catalysed by amino-acid N-acetyltransferase: MAP_2858; glutamate N-acetyltransferase / amino-acid N-acetyltransferase: argJ (MAP_1362); N-acetylglutamate synthase: MAP_3917c.
2) N-Acetyl-L-glutamate => N-Acetyl-L-glutamate 5-phosphate. ATP + N-Acetyl-L-glutamate <=> ADP + N-Acetyl-L-glutamate 5-phosphate (R02649, EC 2.7.2.8). Catalysed by acetylglutamate kinase: argB (MAP_1363).
3) N-Acetyl-L-glutamate 5-phosphate => N-Acetyl-L-glutamate 5-semialdehyde. N-Acetyl-L-glutamate 5-semialdehyde + Orthophosphate + NADP+ <=> N-Acetyl-L-glutamate 5-phosphate + NADPH + H+ (R03443, EC 1.2.1.38). Catalysed by N-acetyl-gamma-glutamyl-phosphate reductase: argC (MAP_1361).
4) N-Acetyl-L-glutamate 5-semialdehyde => N-Acetylornithine. N-Acetylornithine + 2-Oxoglutarate <=> N-Acetyl-L-glutamate 5-semialdehyde + L-Glutamate (R02283, EC 2.6.1.11). Catalysed by acetylornithine/N-succinyldiaminopimelate aminotransferase: argD (MAP_1364).
5) N-Acetylornithine => L-Ornithine. N-Acetylornithine + L-Glutamate <=> L-Ornithine + N-Acetyl-L-glutamate (R02282, EC 2.3.1.35). Catalysed by glutamate N-acetyltransferase / amino-acid N-acetyltransferase: argJ.

Leucine biosynthesis, 2-oxoisovalerate => 2-oxoisocaproate (module M00432, complete in this genome):
1) 3-Methyl-2-oxobutanoic acid + Acetyl-CoA => alpha-Isopropylmalate. alpha-Isopropylmalate + CoA <=> Acetyl-CoA + 3-Methyl-2-oxobutanoic acid + H2O (R01213, EC 2.3.3.13). Catalysed by 2-isopropylmalate synthase: leuA (MAP_0312).
2) alpha-Isopropylmalate => (2R,3S)-3-Isopropylmalate. alpha-Isopropylmalate <=> 2-Isopropylmaleate + H2O (R03968, EC 4.2.1.33). Catalysed by 3-isopropylmalate/(R)-2-methylmalate dehydratase large subunit: MAP_2255, leuC (MAP_3026c); 3-isopropylmalate/(R)-2-methylmalate dehydratase small subunit: MAP_2256, leuD (MAP_3025c). Then: (2R,3S)-3-Isopropylmalate <=> 2-Isopropylmaleate + H2O (R04001, EC 4.2.1.33). Catalysed by 3-isopropylmalate/(R)-2-methylmalate dehydratase large subunit: MAP_2255, leuC; 3-isopropylmalate/(R)-2-methylmalate dehydratase small subunit: MAP_2256, leuD.
3) (2R,3S)-3-Isopropylmalate => 4-Methyl-2-oxopentanoate. (2R,3S)-3-Isopropylmalate + NAD+ <=> (2S)-2-Isopropyl-3-oxosuccinate + NADH + H+ (R04426, EC 1.1.1.85). Catalysed by 3-isopropylmalate dehydrogenase: leuB (MAP_3032c). Then: 4-Methyl-2-oxopentanoate + CO2 <=> (2S)-2-Isopropyl-3-oxosuccinate (R01652). Non-enzymatic.

Isoleucine biosynthesis, pyruvate => 2-oxobutanoate (module M00535, partly present):
1) Pyruvate => (R)-2-Methylmalate. Reaction R07399. No gene is listed for this step.
2) (R)-2-Methylmalate => 2-Methylmaleate. (R)-2-Methylmalate <=> 2-Methylmaleate + H2O (R03896, EC 4.2.1.35). Catalysed by 3-isopropylmalate/(R)-2-methylmalate dehydratase large subunit: MAP_2255, leuC; 3-isopropylmalate/(R)-2-methylmalate dehydratase small subunit: MAP_2256, leuD.
3) 2-Methylmaleate => D-erythro-3-Methylmalate. 2-Methylmaleate + H2O <=> D-erythro-3-Methylmalate (R03898, EC 4.2.1.35). Catalysed by 3-isopropylmalate/(R)-2-methylmalate dehydratase large subunit: MAP_2255, leuC; 3-isopropylmalate/(R)-2-methylmalate dehydratase small subunit: MAP_2256, leuD.
4) D-erythro-3-Methylmalate => 2-Oxobutanoate. 2-Oxobutanoate + CO2 + NADH + H+ <=> D-erythro-3-Methylmalate + NAD+ (R00994, EC 1.1.1.85). Catalysed by 3-isopropylmalate dehydrogenase: leuB.

Further reactions:
* L-Aspartate => 4-Phospho-L-aspartate. ATP + L-Aspartate <=> ADP + 4-Phospho-L-aspartate (R00480, EC 2.7.2.4). Catalysed by aspartate kinase: ask (MAP_0311c).
* 4-Phospho-L-aspartate => L-Aspartate 4-semialdehyde. L-Aspartate 4-semialdehyde + Orthophosphate + NADP+ <=> 4-Phospho-L-aspartate + NADPH + H+ (R02291, EC 1.2.1.11). Catalysed by aspartate-semialdehyde dehydrogenase: asd (MAP_0310c).
* 2-Oxoglutarate <=> L-Glutamate. L-Alanine + 2-Oxoglutarate <=> Pyruvate + L-Glutamate (R00258, EC 2.6.1.2). Catalysed by alanine-synthesizing transaminase: aspC (MAP_3830c).
* 2-Oxoglutarate => Succinyl-CoA. 2 Reduced ferredoxin + Succinyl-CoA + CO2 + 2 H+ <=> 2 Oxidized ferredoxin + 2-Oxoglutarate + CoA (R01197, EC 1.2.7.11, 1.2.7.3). Catalysed by 2-oxoglutarate/2-oxoacid ferredoxin oxidoreductase subunit alpha: MAP_2277c; 2-oxoglutarate/2-oxoacid ferredoxin oxidoreductase subunit beta: MAP_2276c.
* 2-Oxoglutarate => Succinyl-CoA. 2-Oxoglutarate + CoA + NAD+ <=> Succinyl-CoA + CO2 + NADH + H+ (R08549, EC 1.2.1.105). Catalysed by dihydrolipoyl dehydrogenase: MAP_3956; multifunctional 2-oxoglutarate metabolism enzyme: sucA (MAP_2536).
* 2-Oxoadipate => Glutaryl-CoA. 2-Oxoadipate + CoA + NAD+ <=> Glutaryl-CoA + CO2 + NADH + H+ (R01933, EC 1.2.1.-). Catalysed by dihydrolipoyl dehydrogenase: MAP_3956.
* Pyruvate => Acetyl-CoA. Pyruvate + CoA + NAD+ <=> Acetyl-CoA + CO2 + NADH + H+ (R00209, EC 1.2.1.104). Catalysed by pyruvate dehydrogenase E1 component: aceE (MAP_1994); dihydrolipoyl dehydrogenase: MAP_3956; pyruvate dehydrogenase E2 component (dihydrolipoyllysine-residue acetyltransferase): sucB (MAP_1956).
* Pyruvate => Acetyl-CoA. 2 Reduced ferredoxin + Acetyl-CoA + CO2 + 2 H+ <=> 2 Oxidized ferredoxin + Pyruvate + CoA (R01196, EC 1.2.7.11). Catalysed by 2-oxoglutarate/2-oxoacid ferredoxin oxidoreductase subunit alpha: MAP_2277c; 2-oxoglutarate/2-oxoacid ferredoxin oxidoreductase subunit beta: MAP_2276c.
* 3-Methyl-2-oxobutanoic acid => 2-Methylpropanoyl-CoA. 3-Methyl-2-oxobutanoic acid + CoA + NAD+ <=> 2-Methylpropanoyl-CoA + CO2 + NADH + H+ (R01210, EC 1.2.1.25). Catalysed by 2-oxoisovalerate dehydrogenase E1 component subunit alpha: pdhA (MAP_2309c); 2-oxoisovalerate dehydrogenase E1 component subunit beta: pdhB (MAP_2308c); dihydrolipoyl dehydrogenase: MAP_3956; 2-oxoisovalerate dehydrogenase E2 component (dihydrolipoyl transacylase): pdhC (MAP_2307c).
* 2-Oxobutanoate <=> (S)-2-Aminobutanoate. (S)-2-Aminobutanoate + 2-Oxoglutarate <=> 2-Oxobutanoate + L-Glutamate (R10991, EC 2.6.1.42). Catalysed by branched-chain amino acid aminotransferase: ilvE.
* (S)-3-Methyl-2-oxopentanoic acid => (S)-2-Methylbutanoyl-CoA. (S)-3-Methyl-2-oxopentanoic acid + CoA + NAD+ <=> (S)-2-Methylbutanoyl-CoA + CO2 + NADH + H+ (R03171, EC 1.2.1.25). Catalysed by 2-oxoisovalerate dehydrogenase E1 component subunit alpha: pdhA; 2-oxoisovalerate dehydrogenase E1 component subunit beta: pdhB; dihydrolipoyl dehydrogenase: MAP_3956; 2-oxoisovalerate dehydrogenase E2 component (dihydrolipoyl transacylase): pdhC.
* alpha-Isopropylmalate => (2R,3S)-3-Isopropylmalate. (2R,3S)-3-Isopropylmalate <=> alpha-Isopropylmalate (R10170, EC 4.2.1.33). Catalysed by 3-isopropylmalate/(R)-2-methylmalate dehydratase large subunit: MAP_2255, leuC; 3-isopropylmalate/(R)-2-methylmalate dehydratase small subunit: MAP_2256, leuD.
* (2R,3S)-3-Isopropylmalate => 4-Methyl-2-oxopentanoate. (2R,3S)-3-Isopropylmalate + NAD+ <=> 4-Methyl-2-oxopentanoate + CO2 + NADH + H+ (R10052, EC 1.1.1.85). Catalysed by 3-isopropylmalate dehydrogenase: leuB.
* 4-Methyl-2-oxopentanoate <=> L-Leucine. L-Leucine + 2-Oxoglutarate <=> 4-Methyl-2-oxopentanoate + L-Glutamate (R01090, EC 2.6.1.42). Catalysed by branched-chain amino acid aminotransferase: ilvE.
* 4-Methyl-2-oxopentanoate => 3-Methylbutanoyl-CoA. 4-Methyl-2-oxopentanoate + CoA + NAD+ <=> 3-Methylbutanoyl-CoA + CO2 + NADH + H+ (R01651, EC 1.2.1.25). Catalysed by 2-oxoisovalerate dehydrogenase E1 component subunit alpha: pdhA; 2-oxoisovalerate dehydrogenase E1 component subunit beta: pdhB; dihydrolipoyl dehydrogenase: MAP_3956; 2-oxoisovalerate dehydrogenase E2 component (dihydrolipoyl transacylase): pdhC.
* 2-(2'-Methylthio)ethylmalic acid <=> 3-(2'-Methylthio)ethylmalic acid (R08620, EC 4.2.1.170). Catalysed by 3-isopropylmalate/(R)-2-methylmalate dehydratase large subunit: MAP_2255, leuC.
* Links 2-Oxo-5-methylthiopentanoic acid and Homomethionine. 2-Oxo-5-methylthiopentanoic acid + L-Amino acid <=> Homomethionine + 2-Oxo acid (R08622, EC 2.6.1.-). Catalysed by branched-chain amino acid aminotransferase: ilvE.
* 2-(3'-Methylthio)propylmalic acid <=> 3-(3'-Methylthio)propylmalic acid (R08624, EC 4.2.1.170). Catalysed by 3-isopropylmalate/(R)-2-methylmalate dehydratase large subunit: MAP_2255, leuC.
* Links 2-Oxo-6-methylthiohexanoic acid and Dihomomethionine. 2-Oxo-6-methylthiohexanoic acid + L-Amino acid <=> Dihomomethionine + 2-Oxo acid (R08626, EC 2.6.1.-). Catalysed by branched-chain amino acid aminotransferase: ilvE.
* 2-(4'-Methylthio)butylmalic acid <=> 3-(4'-Methylthio)butylmalic acid (R08628, EC 4.2.1.170). Catalysed by 3-isopropylmalate/(R)-2-methylmalate dehydratase large subunit: MAP_2255, leuC.
* 2-(5'-Methylthio)pentylmalic acid <=> 3-(5'-Methylthio)pentylmalic acid (R08634, EC 4.2.1.170). Catalysed by 3-isopropylmalate/(R)-2-methylmalate dehydratase large subunit: MAP_2255, leuC.
* 2-(6'-Methylthio)hexylmalic acid <=> 3-(6'-Methylthio)hexylmalic acid (R08641, EC 4.2.1.170). Catalysed by 3-isopropylmalate/(R)-2-methylmalate dehydratase large subunit: MAP_2255, leuC.
* 2-(7'-Methylthio)heptylmalic acid <=> 3-(7'-Methylthio)heptylmalic acid (R08645, EC 4.2.1.170). Catalysed by 3-isopropylmalate/(R)-2-methylmalate dehydratase large subunit: MAP_2255, leuC.

Modules complete in this genome:
* Valine/isoleucine biosynthesis, pyruvate => valine / 2-oxobutanoate => isoleucine (M00019)
* Ornithine biosynthesis, glutamate => ornithine (M00028)
* Citrate cycle, first carbon oxidation, oxaloacetate => 2-oxoglutarate (M00010)
* Citrate cycle, second carbon oxidation, 2-oxoglutarate => oxaloacetate (M00011)
* Leucine biosynthesis, 2-oxoisovalerate => 2-oxoisocaproate (M00432)
* Pyruvate oxidation, pyruvate => acetyl-CoA (M00307)
